# RNA degradation - Saccharolobus islandicus M.14.25
KEGG pathway sia03018
Organism: Saccharolobus islandicus M.14.25 (Prokaryotes > Archaea > Thermoproteota > Saccharolobus)
Genes are placed on KEGG's reference pathway by orthology. The organism may not use every step.
Class: Genetic Information Processing > Folding, sorting and degradation

The correct processing, quality control and turnover of cellular RNA molecules are critical to many aspects in the expression of genetic information. In eukaryotes, two major pathways of mRNA decay exist and both pathways are initiated by poly(A) shortening of the mRNA. In the 5' to 3' pathway, this is followed by decapping which then permits the 5' to 3' exonucleolytic degradation of transcripts. In the 3' to 5' pathway, the exosome, a large multisubunit complex, plays a key role. The exosome exists in archaeal cells, too. In bacteria, endoribonuclease E, a key enzyme involved in RNA decay and processing, organizes a protein complex called degradosome. RNase E or R interacts with the phosphate-dependent exoribonuclease polynucleotide phosphorylase, DEAD-box helicases, and additional factors in the RNA-degrading complex.

Genes:
* M1425_1808: RNA binding S1 domain protein [K07573]
* M1425_1405: KH type 1 domain protein [K03679]
* M1425_1407: 3' exoribonuclease [K12589]
* M1425_1406: exosome complex exonuclease 1 [K11600]
* M1425_1308: Phosphopyruvate hydratase [K01689; EC 4.2.1.11]
* M1425_1352: thermosome [K04077; EC 5.6.1.7]
* M1425_1850: thermosome [K04077; EC 5.6.1.7]
* M1425_2355: thermosome [K04077; EC 5.6.1.7]
